One subsystem of GCA_000012845.1 (dienerlab/2026_strain_course), a genome-scale metabolic model of an organism or community that the file does not name: 7 reactions.

- Glycerol-3-phosphate + Menaquinone 7 => Glycerone-phosphate + mql7 in the cytosol. glycerol-3-phosphate dehydrogenase (menaquinone 7) (EC 1.1.5.3), no gene assigned.
- Glycerol-3-phosphate + Ubiquinone-8 => Glycerone-phosphate + Ubiquinol-8 in the cytosol. sn-glycerol 3-phosphate:ubiquinone-8 oxidoreductase (EC 1.1.5.3), no gene assigned.
- Glycerol-3-phosphate + Menaquinone 8 => Glycerone-phosphate + Menaquinol 8 in the cytosol. glycerol-3-phosphate dehydrogenase (menaquinone-8) (EC 1.1.5.3), no gene assigned.
- Glycerol-3-phosphate + 2-Demethylmenaquinone 8 => Glycerone-phosphate + 2-Demethylmenaquinol 8 in the cytosol. anaerobic glycerol-3-phosphate dehydrogenase (EC 1.1.5.3), no gene assigned.
- Glycerol-3-phosphate + methylmenaquinone 7 => Glycerone-phosphate + methymenaquinol 7 in the cytosol. glycerol-3-phosphate dehydrogenase (methylmenaquinone 7) (EC 1.1.5.3), no gene assigned.
- Glycerol-3-phosphate + Q => Glycerone-phosphate + QH2 in the cytosol. sn-glycerol 3-phosphate:ubiquinone oxidoreductase (EC 1.1.5.3), no gene assigned.
- Glycerol-3-phosphate + Chinone => Glycerone-phosphate + Quinol in the cytosol. sn-glycerol 3-phosphate:quinone oxidoreductase (EC 1.1.5.3), no gene assigned.

Subsystem: glycerophosphodiester degradation